Carbohydrates and related molecules in an organism or community that the file does not name
Subsystem of SRR9275343.asm1 (Gibbons-Lab/2021_microbiome_course_data), a genome-scale metabolic model of an organism or community that the file does not name. It holds 6 reactions and 4 genes.
The model file names no subsystems; reactions are grouped by the subsystem or pathway that their identifiers have in BiGG, VMH, KEGG or MetaCyc, so a group may be only a fragment of its pathway.

reaction | equation | compartment | EC | gene rule | PMID
AAMYL_1: Alpha amylase | Starch => Dextrin | extracellular space | 3.2.1.1 | k79_30_1 | -
ARABRr: Arabinose reductase | L-Arabinose + H+ + NADPH <=> L Arabinitol + NADP+ | cytosol | 1.1.1.2, 1.1.1.21 | k79_49_94 | -
GNKr: Gluconokinase | ATP + D Gluconate <=> 6-Phospho-D-gluconate + ADP + H+ | cytosol | 2.7.1.12 | - | -
MCA: Methyl cis aconitase | 2-Methylcitrate <=> Methylisocitrate | cytosol | - | - | -
MLTG6: Maltodextrin glucosidase  dextrin | Dextrin + 2 H2O => 2 D-Glucose | cytosol | - | k79_41_3 | -
TARTDC: Tartrate decarboxylase | H+ + L-tartrate => CO2 + (R)-Glycerate | cytosol | 4.1.1.73 | k79_65_21 | -

Genes: k79_30_1, k79_49_94, k79_41_3, k79_65_21